AGORA2 Acinetobacter radioresistens SH164: Glycerophospholipid metabolism (part 2 of 2)
Organism: Acinetobacter radioresistens SH164
190 reactions and 61 genes.

reaction | equation | compartment | EC | gene rule | PMID
isotetradecanoyl-phosphatidate cytidylyltransferase | CTP + H+ + 1,2-diisotetradecanoyl-sn-glycerol 3-phosphate (12-methyl-tridecanoyl, iso-C14) → CDP-1,2-diisotetradecanoylglycerol (12-methyl-tridecanoyl, iso-C14) + Diphosphate | cytosol | 2.7.7.41 | DOM24_RS05685 or HMPREF0018_RS01470 | -
isotetradecanoyl-CDPdiacylglycerolsn-glycerol-3-phosphate 3-phosphatidyltransferase | CDP-1,2-diisotetradecanoylglycerol (12-methyl-tridecanoyl, iso-C14) + Glycerol 3-phosphate → CMP + H+ + Phosphatidylglycerophosphate (12-methyltridecanoyl, iso-C14) | cytosol | 2.7.8.5 | pgsA or HMPREF0018_RS10040 | -
isotetradecanoyl-Phosphatidylglycerophosphate phosphohydrolase | H2O + Phosphatidylglycerophosphate (12-methyltridecanoyl, iso-C14) → Phosphatidylglycerol (12-methyltridecanoyl, iso-C14) + phosphate | cytosol | 3.1.3.27 | HMPREF0018_RS13090 or WP_005404828.1 | -
isotetradecanoyl-CDPdiacylglycerol-serine O-phosphatidyltransferase | CDP-1,2-diisotetradecanoylglycerol (12-methyl-tridecanoyl, iso-C14) + L-serine → CMP + H+ + Phosphatidylserine (12-methyl-tridecanoyl, iso-C14) | cytosol | 2.7.8.8 | HMPREF0018_RS11595 or WP_005018422.1 | -
isotetradecanoyl-phosphatidylserine decarboxylase | H+ + Phosphatidylserine (12-methyl-tridecanoyl, iso-C14) → CO2 + Phosphatidylethanolamine (12-methyl-tridecanoyl, iso-C14) | cytosol | 4.1.1.65 | WP_005017748.1 or HMPREF0018_RS13020 | -
isopentadecanoyl-glycerol-3-phosphate O-acyltransferase | Glycerol 3-phosphate + H+ + fa3coa,Iso-C15:0 CoA Isopentadecanoyl-CoA → 1-isopentadecanoyl-sn-glycerol 3-phosphate (13-methyl-tetradecanoyl, iso-C15) + CoA | cytosol | 2.3.1.15 | HMPREF0018_RS11950 | -
isopentadecanoyl-1-acylglycerol-3-phosphate O-acyltransferase | 1-isopentadecanoyl-sn-glycerol 3-phosphate (13-methyl-tetradecanoyl, iso-C15) + fa3coa,Iso-C15:0 CoA Isopentadecanoyl-CoA → CoA + H+ + 1,2-diisopentadecanoyl-sn-glycerol 3-phosphate (13-methyl-tetradecanoyl, iso-C15) | cytosol | 2.3.1.51 | HMPREF0018_RS04925 or HMPREF0018_RS04600 | -
isopentadecanoyl-phosphatidate cytidylyltransferase | CTP + H+ + 1,2-diisopentadecanoyl-sn-glycerol 3-phosphate (13-methyl-tetradecanoyl, iso-C15) → CDP-1,2-diisopentadecanoylglycerol (13-methyl-tetradecanoyl, iso-C15) + Diphosphate | cytosol | 2.7.7.41 | DOM24_RS05685 or HMPREF0018_RS01470 | -
isopentadecanoyl-CDPdiacylglycerolsn-glycerol-3-phosphate 3-phosphatidyltransferase | CDP-1,2-diisopentadecanoylglycerol (13-methyl-tetradecanoyl, iso-C15) + Glycerol 3-phosphate → CMP + H+ + Phosphatidylglycerophosphate (13-methyltetradecanoyl, iso-C15) | cytosol | 2.7.8.5 | HMPREF0018_RS10040 or pgsA | -
isopentadecanoyl-Phosphatidylglycerophosphate phosphohydrolase | H2O + Phosphatidylglycerophosphate (13-methyltetradecanoyl, iso-C15) → Phosphatidylglycerol (13-methyltetradecanoyl, iso-C15) + phosphate | cytosol | 3.1.3.27 | HMPREF0018_RS13090 or WP_005404828.1 | -
isopentadecanoyl-CDPdiacylglycerol-serine O-phosphatidyltransferase | CDP-1,2-diisopentadecanoylglycerol (13-methyl-tetradecanoyl, iso-C15) + L-serine → CMP + H+ + Phosphatidylserine (13-methyl-tetradecanoyl, iso-C15) | cytosol | 2.7.8.8 | WP_005018422.1 or HMPREF0018_RS11595 | -
isopentadecanoyl-phosphatidylserine decarboxylase | H+ + Phosphatidylserine (13-methyl-tetradecanoyl, iso-C15) → CO2 + Phosphatidylethanolamine (13-methyl-tetradecanoyl, iso-C15) | cytosol | 4.1.1.65 | WP_005017748.1 or HMPREF0018_RS13020 | -
isohexadecanoyl-glycerol-3-phosphate O-acyltransferase | Glycerol 3-phosphate + H+ + fa6coa,Iso-C16:0 CoA Isohexadecanoyl-CoA → 1-isohexadecanoyl-sn-glycerol 3-phosphate (14-methyl-pentadecanoyl, iso-C16) + CoA | cytosol | 2.3.1.15 | HMPREF0018_RS11950 | -
isohexadecanoyl-1-acylglycerol-3-phosphate O-acyltransferase | 1-isohexadecanoyl-sn-glycerol 3-phosphate (14-methyl-pentadecanoyl, iso-C16) + fa6coa,Iso-C16:0 CoA Isohexadecanoyl-CoA → CoA + H+ + 1,2-diisohexadecanoyl-sn-glycerol 3-phosphate (14-methyl-pentadecanoyl, iso-C16) | cytosol | 2.3.1.51 | HMPREF0018_RS04600 or HMPREF0018_RS04925 | -
isohexadecanoyl-phosphatidate cytidylyltransferase | CTP + H+ + 1,2-diisohexadecanoyl-sn-glycerol 3-phosphate (14-methyl-pentadecanoyl, iso-C16) → CDP-1,2-diisohexadecanoylglycerol (14-methyl-pentadecanoyl, iso-C16) + Diphosphate | cytosol | 2.7.7.41 | HMPREF0018_RS01470 or DOM24_RS05685 | -
isohexadecanoyl-CDPdiacylglycerolsn-glycerol-3-phosphate 3-phosphatidyltransferase | CDP-1,2-diisohexadecanoylglycerol (14-methyl-pentadecanoyl, iso-C16) + Glycerol 3-phosphate → CMP + H+ + Phosphatidylglycerophosphate (14-methylpentadecanoyl, iso-C16) | cytosol | 2.7.8.5 | HMPREF0018_RS10040 or pgsA | -
isohexadecanoyl-Phosphatidylglycerophosphate phosphohydrolase | H2O + Phosphatidylglycerophosphate (14-methylpentadecanoyl, iso-C16) → Phosphatidylglycerol (14-methylpentadecanoyl, iso-C16) + phosphate | cytosol | 3.1.3.27 | HMPREF0018_RS13090 or WP_005404828.1 | -
isohexadecanoyl-CDPdiacylglycerol-serine O-phosphatidyltransferase | CDP-1,2-diisohexadecanoylglycerol (14-methyl-pentadecanoyl, iso-C16) + L-serine → CMP + H+ + Phosphatidylserine (14-methyl-pentadecanoyl, iso-C16) | cytosol | 2.7.8.8 | HMPREF0018_RS11595 or WP_005018422.1 | -
isohexadecanoyl-phosphatidylserine decarboxylase | H+ + Phosphatidylserine (14-methyl-pentadecanoyl, iso-C16) → CO2 + Phosphatidylethanolamine (14-methyl-pentadecanoyl, iso-C16) | cytosol | 4.1.1.65 | HMPREF0018_RS13020 or WP_005017748.1 | -
isoheptadecanoyl-glycerol-3-phosphate O-acyltransferase | Glycerol 3-phosphate + fa11coa, Iso-C17:0 CoA Isoheptadecanoyl-CoA → 1-isoheptadecanoyl-sn-glycerol 3-phosphate (15-methyl-hexadecanoyl, iso-C17) + CoA | cytosol | 2.3.1.15 | HMPREF0018_RS11950 | -
isoheptadecanoyl-1-acylglycerol-3-phosphate O-acyltransferase | 1-isoheptadecanoyl-sn-glycerol 3-phosphate (15-methyl-hexadecanoyl, iso-C17) + fa11coa, Iso-C17:0 CoA Isoheptadecanoyl-CoA → CoA + 1,2-diisoheptadecanoyl-sn-glycerol 3-phosphate (15-methyl-hexadecanoyl, iso-C17) | cytosol | 2.3.1.51 | HMPREF0018_RS04925 or HMPREF0018_RS04600 | -
isoheptadecanoyl-phosphatidate cytidylyltransferase | CTP + H+ + 1,2-diisoheptadecanoyl-sn-glycerol 3-phosphate (15-methyl-hexadecanoyl, iso-C17) → CDP-1,2-diisoheptadecanoylglycerol (15-methyl-hexadecanoyl, iso-C17) + Diphosphate | cytosol | 2.7.7.41 | DOM24_RS05685 or HMPREF0018_RS01470 | -
isoheptadecanoyl-CDPdiacylglycerolsn-glycerol-3-phosphate 3-phosphatidyltransferase | CDP-1,2-diisoheptadecanoylglycerol (15-methyl-hexadecanoyl, iso-C17) + Glycerol 3-phosphate → CMP + H+ + Phosphatidylglycerophosphate (15-methyl-hexadecanoyl, iso-C17) | cytosol | 2.7.8.5 | pgsA or HMPREF0018_RS10040 | -
isoheptadecanoyl-Phosphatidylglycerophosphate phosphohydrolase | H2O + Phosphatidylglycerophosphate (15-methyl-hexadecanoyl, iso-C17) → Phosphatidylglycerol (15-methyl-hexadecanoyl, iso-C17) + phosphate | cytosol | 3.1.3.27 | WP_005404828.1 or HMPREF0018_RS13090 | -
isoheptadecanoyl-CDPdiacylglycerol-serine O-phosphatidyltransferase | CDP-1,2-diisoheptadecanoylglycerol (15-methyl-hexadecanoyl, iso-C17) + L-serine → CMP + H+ + Phosphatidylserine (15-methyl-hexadecanoyl, iso-C17) | cytosol | 2.7.8.8 | WP_005018422.1 or HMPREF0018_RS11595 | -
isoheptadecanoyl-phosphatidylserine decarboxylase | H+ + Phosphatidylserine (15-methyl-hexadecanoyl, iso-C17) → CO2 + Phosphatidylethanolamine (15-methyl-hexadecanoyl, iso-C17) | cytosol | 4.1.1.65 | WP_005017748.1 or HMPREF0018_RS13020 | -
Glycerol-3-Phosphate Dehydrogenase (NAD) | Glycerol 3-phosphate + NAD+ ⇌ Dihydroxyacetone phosphate + H+ + NADH | cytosol | 1.1.1.94 | HMPREF0018_RS02380 or HMPREF0018_RS02380 | -
Alkaline Phosphatase | Dihydroxyacetone phosphate + H2O → glycerone + phosphate | cytosol | 3.1.3.1 | WP_005015819.1 | -
glycerol-3-phosphate dehydrogenase (NADP) | Glycerol 3-phosphate + NADP+ → Dihydroxyacetone phosphate + H+ + NADPH | cytosol | 1.1.1.94 | HMPREF0018_RS02380 or HMPREF0018_RS02380 | -
glycerol-3-phosphate dehydrogenase (ubiquinone-8) | Glycerol 3-phosphate + Ubiquinone-8 → Dihydroxyacetone phosphate + Ubiquinol-8 | cytosol | 1.1.99.5 | WP_005404217.1 | -
glycerol 3 phosphate dehydrogenase FAD irreversible | FAD + Glycerol 3-phosphate → Dihydroxyacetone phosphate + FADH2 | cytosol | - | WP_005404217.1 | -
Phosphatidylserine syntase (n-C14:0) | CDP-1,2-ditetradecanoylglycerol + L-serine → CMP + H+ + phosphatidylserine (ditetradecanoyl, n-C14:0) | cytosol | 2.7.8.8 | WP_005018422.1 or HMPREF0018_RS11595 | -
Phosphatidylserine decarboxylase (n-C14:0) | H+ + phosphatidylserine (ditetradecanoyl, n-C14:0) → CO2 + phosphatidylethanolamine (ditetradecanoyl, n-C14:0) | cytosol | 4.1.1.65 | WP_005017748.1 or HMPREF0018_RS13020 | -
N-Acyl-L-amino-acid amidohydrolase | N-Acyl-L-amino acid + H2O ⇌ R total + H+ + L-2-Amino acid | cytosol | - | WP_005018773.1 | -
6-carboxyhexanoate-CoA ligase | ATP + CoA + Pimelate → AMP + Pimeloyl-CoA + Diphosphate | cytosol | 6.2.1.14 | - | -
diacylglycerol kinase (n-C12:0) | 1,2-Diacyl-sn-glycerol (didodecanoyl, n-C12:0) + ATP → ADP + H+ + 1,2-didodecanoyl-sn-glycerol 3-phosphate | cytosol | 2.7.1.107 | WP_005015668.1 or WP_005404566.1 | -
diacylglycerol kinase (n-C14:0) | 1,2-Diacyl-sn-glycerol (ditetradecanoyl, n-C14:0) + ATP → ADP + H+ + 1,2-ditetradecanoyl-sn-glycerol 3-phosphate | cytosol | 2.7.1.107 | WP_005404566.1 or WP_005015668.1 | -
diacylglycerol kinase (n-C14:1) | 1,2-Diacyl-sn-glycerol (ditetradec-7-enoyl, n-C14:1) + ATP → ADP + H+ + 1,2-ditetradec-7-enoyl-sn-glycerol 3-phosphate | cytosol | 2.7.1.107 | WP_005404566.1 or WP_005015668.1 | -
diacylglycerol kinase (n-C16:0) | 1,2-Diacyl-sn-glycerol (dihexadecanoyl, n-C16:0) + ATP → ADP + H+ + 1,2-dihexadecanoyl-sn-glycerol 3-phosphate | cytosol | 2.7.1.107 | WP_005404566.1 or WP_005015668.1 | -
diacylglycerol kinase (n-C16:1) | 1,2-Diacyl-sn-glycerol (dihexadec-9-enoyl, n-C16:1) + ATP → ADP + H+ + 1,2-dihexadec-9-enoyl-sn-glycerol 3-phosphate | cytosol | 2.7.1.107 | WP_005404566.1 or WP_005015668.1 | -
diacylglycerol kinase (n-C18:0) | 1,2-Diacyl-sn-glycerol (dioctadecanoyl, n-C18:0) + ATP → ADP + H+ + 1,2-dioctadecanoyl-sn-glycerol 3-phosphate | cytosol | 2.7.1.107 | WP_005404566.1 or WP_005015668.1 | -
diacylglycerol kinase (n-C18:1) | 1,2-Diacyl-sn-glycerol (dioctadec-11-enoyl, n-C18:1) + ATP → ADP + H+ + 1,2-dioctadec-11-enoyl-sn-glycerol 3-phosphate | cytosol | 2.7.1.107 | WP_005015668.1 or WP_005404566.1 | -
Glycerophosphodiester Phosphodiesterase (Glycerophosphocholine) | sn-Glycero-3-phosphocholine + H2O → Choline + Glycerol 3-phosphate + H+ | cytosol | 3.1.4.2, 3.1.4.46 | HMPREF0018_RS06340 or HMPREF0018_RS14555 or WP_005018491.1 or HMPREF0018_RS09520 | -
Choline dehydrogenase (NADP) | Choline + NADP+ ⇌ betaine aldehyde + H+ + NADPH | cytosol | - | WP_005404681.1 or HMPREF0018_RS13215 or WP_005019968.1 or DOM24_RS03275 or HMPREF0018_RS08790 or WP_005015467.1 or WP_005015408.1 or HMPREF0018_RS08900 or mdh or HMPREF0018_RS04395 or WP_005404268.1 or WP_005015450.1 | -
Phosphatidylcholine:Sterol O-Acyltransferase | cholesterol + Phosphatidylcholine → lysophosphatidylcholine + cholesterol ester | cytosol | 2.3.1.43 | HMPREF0018_RS05700 or WP_005018849.1 | -
Lysolecithin 2,3-acylmutase | 2-Acyl-Sn-Glycero-3-Phosphocholine ⇌ lysophosphatidylcholine | cytosol | - | WP_005017854.1 or HMPREF0018_RS12815 | -
anteisoheptadecanoyl-Diacylglycerol kinase | 1,2-Dianteisoheptadecanoyl-sn-glycerol + ATP → ADP + H+ + 1,2-dianteisoheptadecanoyl-sn-glycerol 3-phosphate (14-methyl-hexadecanoyl, anteiso-C17) | cytosol | 2.7.1.107 | WP_005404566.1 or WP_005015668.1 | -
anteisopentadecanoyl-Diacylglycerol kinase | 1,2-Dianteisopentadecanoyl-sn-glycerol + ATP → ADP + H+ + 1,2-dianteisopentadecanoyl-sn-glycerol 3-phosphate (12-methyl-tetradecanoyl, anteiso-C15) | cytosol | 2.7.1.107 | WP_005404566.1 or WP_005015668.1 | -
isoheptadecanoyl-Diacylglycerol kinase | 1,2-Diisoheptadecanoyl-sn-glycerol + ATP → ADP + H+ + 1,2-diisoheptadecanoyl-sn-glycerol 3-phosphate (15-methyl-hexadecanoyl, iso-C17) | cytosol | 2.7.1.107 | WP_005404566.1 or WP_005015668.1 | -
isohexadecanoyl-Diacylglycerol kinase | 1,2-Diisohexadecanoyl-sn-glycerol + ATP → ADP + H+ + 1,2-diisohexadecanoyl-sn-glycerol 3-phosphate (14-methyl-pentadecanoyl, iso-C16) | cytosol | 2.7.1.107 | WP_005015668.1 or WP_005404566.1 | -
isopentadecanoyl-Diacylglycerol kinase | 1,2-Diisopentadecanoyl-sn-glycerol + ATP → ADP + H+ + 1,2-diisopentadecanoyl-sn-glycerol 3-phosphate (13-methyl-tetradecanoyl, iso-C15) | cytosol | 2.7.1.107 | WP_005015668.1 or WP_005404566.1 | -
isotetradecanoyl-Diacylglycerol kinase | 1,2-Diisotetradecanoyl-sn-glycerol + ATP → ADP + H+ + 1,2-diisotetradecanoyl-sn-glycerol 3-phosphate (12-methyl-tridecanoyl, iso-C14) | cytosol | 2.7.1.107 | WP_005015668.1 or WP_005404566.1 | -
Lysophospholipase L1 (2-acylglycerophosphoethanolamine, n-C12:0) | 1-Acyl-sn-glycero-3-phosphoethanolamine (n-C12:0) + H2O → laurate + sn-Glycero-3-phosphoethanolamine + H+ | cytosol | 3.1.1.5 | HMPREF0018_RS08920 or WP_005019975.1 or HMPREF0018_RS08785 or HMPREF0018_RS07695 or HMPREF0018_RS03000 | -
Glycerophosphodiester phosphodiesterase (Glycerophosphoethanolamine) | sn-Glycero-3-phosphoethanolamine + H2O → Ethanolamine + Glycerol 3-phosphate + H+ | cytosol | 3.1.4.46 | WP_005018491.1 or HMPREF0018_RS14555 or HMPREF0018_RS09520 or HMPREF0018_RS06340 | -
Lysophospholipase L1 (2-acylglycerophosphoethanolamine, n-C14:0) | 1-Acyl-sn-glycero-3-phosphoethanolamine (n-C14:0) + H2O → sn-Glycero-3-phosphoethanolamine + H+ + tetradecanoate (n-C14:0) | cytosol | 3.1.1.5 | WP_005019975.1 or HMPREF0018_RS08920 or HMPREF0018_RS08785 or HMPREF0018_RS07695 or HMPREF0018_RS03000 | -
Lysophospholipase L1 (2-acylglycerophosphoethanolamine, n-C14:1) | 1-Acyl-sn-glycero-3-phosphoethanolamine (n-C14:1) + H2O → sn-Glycero-3-phosphoethanolamine + H+ + tetradecenoate (n-C14:1) | cytosol | 3.1.1.5 | HMPREF0018_RS08785 or HMPREF0018_RS08920 or WP_005019975.1 or HMPREF0018_RS07695 or HMPREF0018_RS03000 | -
Lysophospholipase L1 (2-acylglycerophosphoethanolamine, n-C16:0) | 1-Acyl-sn-glycero-3-phosphoethanolamine (n-C16:0) + H2O → sn-Glycero-3-phosphoethanolamine + H+ + Hexadecanoate (n-C16:0) | cytosol | 3.1.1.5 | HMPREF0018_RS08920 or WP_005019975.1 or HMPREF0018_RS08785 or HMPREF0018_RS03000 or HMPREF0018_RS07695 | -
Lysophospholipase L1 (2-acylglycerophosphoethanolamine, n-C16:1) | 1-Acyl-sn-glycero-3-phosphoethanolamine (n-C16:1) + H2O → sn-Glycero-3-phosphoethanolamine + H+ + Hexadecenoate (n-C16:1) | cytosol | 3.1.1.5 | HMPREF0018_RS07695 or HMPREF0018_RS03000 or HMPREF0018_RS08785 or WP_005019975.1 or HMPREF0018_RS08920 | -
Lysophospholipase L1 (2-acylglycerophosphoethanolamine, n-C18:0) | 1-Acyl-sn-glycero-3-phosphoethanolamine (n-C18:0) + H2O → sn-Glycero-3-phosphoethanolamine + H+ + octadecanoate (n-C18:0) | cytosol | 3.1.1.5 | HMPREF0018_RS07695 or HMPREF0018_RS03000 or HMPREF0018_RS08785 or HMPREF0018_RS08920 or WP_005019975.1 | -
Lysophospholipase L1 (2-acylglycerophosphoethanolamine, n-C18:1) | 1-Acyl-sn-glycero-3-phosphoethanolamine (n-C18:1) + H2O → sn-Glycero-3-phosphoethanolamine + H+ + octadecenoate (n-C18:1) | cytosol | 3.1.1.5 | WP_005019975.1 or HMPREF0018_RS08920 or HMPREF0018_RS08785 or HMPREF0018_RS03000 or HMPREF0018_RS07695 | -
Lysophospholipase L1 (2-acylglycerophosphoglycerol, n-C12:0) | 1-Acyl-sn-glycero-3-phosphoglycerol (n-C12:0) + H2O → laurate + Glycerophosphoglycerol + H+ | cytosol | 3.1.1.5 | HMPREF0018_RS07695 or HMPREF0018_RS03000 or WP_005019975.1 or HMPREF0018_RS08920 or HMPREF0018_RS08785 | -
Glycerophosphodiester phosphodiesterase (Glycerophosphoglycerol) | Glycerophosphoglycerol + H2O → Glycerol 3-phosphate + Glycerol + H+ | cytosol | 3.1.4.46 | HMPREF0018_RS09520 or HMPREF0018_RS14555 or WP_005018491.1 or HMPREF0018_RS06340 | -
Lysophospholipase L1 (2-acylglycerophosphoglycerol, n-C14:0) | 1-Acyl-sn-glycero-3-phosphoglycerol (n-C14:0) + H2O → Glycerophosphoglycerol + H+ + tetradecanoate (n-C14:0) | cytosol | 3.1.1.5 | HMPREF0018_RS08785 or HMPREF0018_RS08920 or WP_005019975.1 or HMPREF0018_RS03000 or HMPREF0018_RS07695 | -
Lysophospholipase L1 (2-acylglycerophosphoglycerol, n-C14:1) | 1-Acyl-sn-glycero-3-phosphoglycerol (n-C14:1) + H2O → Glycerophosphoglycerol + H+ + tetradecenoate (n-C14:1) | cytosol | 3.1.1.5 | HMPREF0018_RS08785 or WP_005019975.1 or HMPREF0018_RS08920 or HMPREF0018_RS07695 or HMPREF0018_RS03000 | -
Lysophospholipase L1 (2-acylglycerophosphoglycerol, n-C16:0) | 1-Acyl-sn-glycero-3-phosphoglycerol (n-C16:0) + H2O → Glycerophosphoglycerol + H+ + Hexadecanoate (n-C16:0) | cytosol | 3.1.1.5 | HMPREF0018_RS07695 or HMPREF0018_RS03000 or HMPREF0018_RS08920 or WP_005019975.1 or HMPREF0018_RS08785 | -
Lysophospholipase L1 (2-acylglycerophosphoglycerol, n-C16:1) | 1-Acyl-sn-glycero-3-phosphoglycerol (n-C16:1) + H2O → Glycerophosphoglycerol + H+ + Hexadecenoate (n-C16:1) | cytosol | 3.1.1.5 | HMPREF0018_RS08785 or WP_005019975.1 or HMPREF0018_RS08920 or HMPREF0018_RS03000 or HMPREF0018_RS07695 | -
Lysophospholipase L1 (2-acylglycerophosphoglycerol, n-C18:0) | 1-Acyl-sn-glycero-3-phosphoglycerol (n-C18:0) + H2O → Glycerophosphoglycerol + H+ + octadecanoate (n-C18:0) | cytosol | 3.1.1.5 | HMPREF0018_RS03000 or HMPREF0018_RS07695 or HMPREF0018_RS08785 or HMPREF0018_RS08920 or WP_005019975.1 | -
Lysophospholipase L1 (2-acylglycerophosphoglycerol, n-C18:1) | 1-Acyl-sn-glycero-3-phosphoglycerol (n-C18:1) + H2O → Glycerophosphoglycerol + H+ + octadecenoate (n-C18:1) | cytosol | 3.1.1.5 | HMPREF0018_RS08785 or WP_005019975.1 or HMPREF0018_RS08920 or HMPREF0018_RS07695 or HMPREF0018_RS03000 | -
Lysophospholipase L2 (2-acylglycerophosphotidate, n-C12:0) | 2-dodecanoyl-sn-glycerol 3-phosphate + H2O → laurate + Glycerol 3-phosphate + 2 H+ | cytosol | 3.1.1.5 | HMPREF0018_RS08785 or WP_005019975.1 or HMPREF0018_RS08920 or HMPREF0018_RS03000 or HMPREF0018_RS07695 | -
Lysophospholipase L2 (2-acylglycerophosphotidate, n-C14:0) | 2-tetradecanoyl-sn-glycerol 3-phosphate + H2O → Glycerol 3-phosphate + 2 H+ + tetradecanoate (n-C14:0) | cytosol | 3.1.1.5 | HMPREF0018_RS08785 or HMPREF0018_RS08920 or WP_005019975.1 or HMPREF0018_RS03000 or HMPREF0018_RS07695 | -
Lysophospholipase L2 (2-acylglycerophosphotidate, n-C14:1) | 2-tetradec-7-enoyl-sn-glycerol 3-phosphate + H2O → Glycerol 3-phosphate + 2 H+ + tetradecenoate (n-C14:1) | cytosol | 3.1.1.5 | HMPREF0018_RS08920 or WP_005019975.1 or HMPREF0018_RS08785 or HMPREF0018_RS03000 or HMPREF0018_RS07695 | -
Lysophospholipase L2 (2-acylglycerophosphotidate, n-C16:0) | 2-hexadecanoyl-sn-glycerol 3-phosphate + H2O → Glycerol 3-phosphate + 2 H+ + Hexadecanoate (n-C16:0) | cytosol | 3.1.1.5 | HMPREF0018_RS07695 or HMPREF0018_RS03000 or WP_005019975.1 or HMPREF0018_RS08920 or HMPREF0018_RS08785 | -
Lysophospholipase L2 (2-acylglycerophosphotidate, n-C16:1) | 2-hexadec-9-enoyl-sn-glycerol 3-phosphate + H2O → Glycerol 3-phosphate + 2 H+ + Hexadecenoate (n-C16:1) | cytosol | 3.1.1.5 | HMPREF0018_RS08785 or WP_005019975.1 or HMPREF0018_RS08920 or HMPREF0018_RS07695 or HMPREF0018_RS03000 | -
Lysophospholipase L2 (2-acylglycerophosphotidate, n-C18:0) | 2-octadecanoyl-sn-glycerol 3-phosphate + H2O → Glycerol 3-phosphate + 2 H+ + octadecanoate (n-C18:0) | cytosol | 3.1.1.5 | HMPREF0018_RS08785 or WP_005019975.1 or HMPREF0018_RS08920 or HMPREF0018_RS03000 or HMPREF0018_RS07695 | -
Lysophospholipase L2 (2-acylglycerophosphotidate, n-C18:1) | 2-octadec-11-enoyl-sn-glycerol 3-phosphate + H2O → Glycerol 3-phosphate + 2 H+ + octadecenoate (n-C18:1) | cytosol | 3.1.1.5 | HMPREF0018_RS08920 or WP_005019975.1 or HMPREF0018_RS08785 or HMPREF0018_RS03000 or HMPREF0018_RS07695 | -
Lysophospholipase L2 (2-acylglycerophosphoethanolamine, n-C12:0) | 2-Acyl-sn-glycero-3-phosphoethanolamine (n-C12:0) + H2O → laurate + sn-Glycero-3-phosphoethanolamine + H+ | cytosol | 3.1.1.5 | HMPREF0018_RS08785 or WP_005019975.1 or HMPREF0018_RS08920 or HMPREF0018_RS07695 or HMPREF0018_RS03000 | -
Lysophospholipase L2 (2-acylglycerophosphoethanolamine, n-C14:0) | 2-Acyl-sn-glycero-3-phosphoethanolamine (n-C14:0) + H2O → sn-Glycero-3-phosphoethanolamine + H+ + tetradecanoate (n-C14:0) | cytosol | 3.1.1.5 | HMPREF0018_RS07695 or HMPREF0018_RS03000 or HMPREF0018_RS08785 or HMPREF0018_RS08920 or WP_005019975.1 | -
Lysophospholipase L2 (2-acylglycerophosphoethanolamine, n-C14:1) | 2-Acyl-sn-glycero-3-phosphoethanolamine (n-C14:1) + H2O → sn-Glycero-3-phosphoethanolamine + H+ + tetradecenoate (n-C14:1) | cytosol | 3.1.1.5 | HMPREF0018_RS07695 or HMPREF0018_RS03000 or HMPREF0018_RS08920 or WP_005019975.1 or HMPREF0018_RS08785 | -
Lysophospholipase L2 (2-acylglycerophosphoethanolamine, n-C16:0) | 2-Acyl-sn-glycero-3-phosphoethanolamine (n-C16:0) + H2O → sn-Glycero-3-phosphoethanolamine + H+ + Hexadecanoate (n-C16:0) | cytosol | 3.1.1.5 | HMPREF0018_RS03000 or HMPREF0018_RS07695 or HMPREF0018_RS08785 or WP_005019975.1 or HMPREF0018_RS08920 | -
Lysophospholipase L2 (2-acylglycerophosphoethanolamine, n-C16:1) | 2-Acyl-sn-glycero-3-phosphoethanolamine (n-C16:1) + H2O → sn-Glycero-3-phosphoethanolamine + H+ + Hexadecenoate (n-C16:1) | cytosol | 3.1.1.5 | HMPREF0018_RS07695 or HMPREF0018_RS03000 or HMPREF0018_RS08785 or HMPREF0018_RS08920 or WP_005019975.1 | -
Lysophospholipase L2 (2-acylglycerophosphoethanolamine, n-C18:0) | 2-Acyl-sn-glycero-3-phosphoethanolamine (n-C18:0) + H2O → sn-Glycero-3-phosphoethanolamine + H+ + octadecanoate (n-C18:0) | cytosol | 3.1.1.5 | HMPREF0018_RS07695 or HMPREF0018_RS03000 or HMPREF0018_RS08920 or WP_005019975.1 or HMPREF0018_RS08785 | -
Lysophospholipase L2 (2-acylglycerophosphoethanolamine, n-C18:1) | 2-Acyl-sn-glycero-3-phosphoethanolamine (n-C18:1) + H2O → sn-Glycero-3-phosphoethanolamine + H+ + octadecenoate (n-C18:1) | cytosol | 3.1.1.5 | HMPREF0018_RS07695 or HMPREF0018_RS03000 or HMPREF0018_RS08920 or WP_005019975.1 or HMPREF0018_RS08785 | -
Lysophospholipase L2 (2-acylglycerophosphoglycerol, n-C12:0) | 2-Acyl-sn-glycero-3-phosphoglycerol (n-C12:0) + H2O → laurate + Glycerophosphoglycerol + H+ | cytosol | 3.1.1.5 | WP_005019975.1 or HMPREF0018_RS08920 or HMPREF0018_RS08785 or HMPREF0018_RS07695 or HMPREF0018_RS03000 | -
Lysophospholipase L2 (2-acylglycerophosphoglycerol, n-C14:0) | 2-Acyl-sn-glycero-3-phosphoglycerol (n-C14:0) + H2O → Glycerophosphoglycerol + H+ + tetradecanoate (n-C14:0) | cytosol | 3.1.1.5 | HMPREF0018_RS08785 or HMPREF0018_RS08920 or WP_005019975.1 or HMPREF0018_RS03000 or HMPREF0018_RS07695 | -
Lysophospholipase L2 (2-acylglycerophosphoglycerol, n-C14:1) | 2-Acyl-sn-glycero-3-phosphoglycerol (n-C14:1) + H2O → Glycerophosphoglycerol + H+ + tetradecenoate (n-C14:1) | cytosol | 3.1.1.5 | HMPREF0018_RS08785 or HMPREF0018_RS08920 or WP_005019975.1 or HMPREF0018_RS03000 or HMPREF0018_RS07695 | -
Lysophospholipase L2 (2-acylglycerophosphoglycerol, n-C16:0) | 2-Acyl-sn-glycero-3-phosphoglycerol (n-C16:0) + H2O → Glycerophosphoglycerol + H+ + Hexadecanoate (n-C16:0) | cytosol | 3.1.1.5 | HMPREF0018_RS08785 or HMPREF0018_RS08920 or WP_005019975.1 or HMPREF0018_RS07695 or HMPREF0018_RS03000 | -
Lysophospholipase L2 (2-acylglycerophosphoglycerol, n-C16:1) | 2-Acyl-sn-glycero-3-phosphoglycerol (n-C16:1) + H2O → Glycerophosphoglycerol + H+ + Hexadecenoate (n-C16:1) | cytosol | 3.1.1.5 | HMPREF0018_RS08920 or WP_005019975.1 or HMPREF0018_RS08785 or HMPREF0018_RS03000 or HMPREF0018_RS07695 | -
Lysophospholipase L2 (2-acylglycerophosphoglycerol, n-C18:0) | 2-Acyl-sn-glycero-3-phosphoglycerol (n-C18:0) + H2O → Glycerophosphoglycerol + H+ + octadecanoate (n-C18:0) | cytosol | 3.1.1.5 | WP_005019975.1 or HMPREF0018_RS08920 or HMPREF0018_RS08785 or HMPREF0018_RS03000 or HMPREF0018_RS07695 | -
Lysophospholipase L2 (2-acylglycerophosphoglycerol, n-C18:1) | 2-Acyl-sn-glycero-3-phosphoglycerol (n-C18:1) + H2O → Glycerophosphoglycerol + H+ + octadecenoate (n-C18:1) | cytosol | 3.1.1.5 | WP_005019975.1 or HMPREF0018_RS08920 or HMPREF0018_RS08785 or HMPREF0018_RS07695 or HMPREF0018_RS03000 | -
CTP:N-methylethanolamine-phosphate cytidylyltransferase | N-methylethanolaminium phosphate(1-) + CTP + H+ ⇌ CDP-N-methylethanolamine + Diphosphate | cytosol | - | HMPREF0018_RS09230 or WP_005020076.1 | -
Serine-phosphoethanolamine ethanolaminephosphohydrolase | H2O + Serine phosphoethanolamine ⇌ O-phosphonatoethanaminium(1-) + H+ + L-serine | cytosol | - | WP_005015666.1 or HMPREF0018_RS09785 | -